KBase model GCF_000014705.1: Ubiquinone and other terpenoid-quinone biosynthesis
Organism: Shewanella frigidimarina NCIMB 400
18 reactions and 17 genes.
The model file names no subsystems; reactions are grouped by the subsystem or pathway that their identifiers have in BiGG, VMH, KEGG or MetaCyc, so a group may be only a fragment of its pathway.

reaction | equation | compartment | EC | gene rule | PMID
rxn00527_c0: L-Tyrosine:2-oxoglutarate aminotransferase | 2-Oxoglutarate + L-Tyrosine <-> L-Glutamate + p-hydroxyphenylpyruvate | cytosol | 2.6.1.1, 2.6.1.5, 2.6.1.57 | (SFRI_RS10935 and SFRI_RS10405) or SFRI_RS10405 or hisC [SFRI_RS08845] | -
rxn01827_c0: 4-Hydroxyphenylpyruvate:oxygen oxidoreductase (hydroxylating,decarboxylating) | O2 + p-hydroxyphenylpyruvate <-> CO2 + Homogentisate | cytosol | 1.13.11.27 | hppD [SFRI_RS11970] | -
rxn00966_c0: chorismate pyruvate-lyase (4-hydroxybenzoate-forming) | Chorismate -> Pyruvate + 4-Hydroxybenzoate | cytosol | 4.1.3.40 | SFRI_RS00255 | -
rxn05034_c0: solanesyl-diphosphate:4-hydroxybenzoate nonaprenyltransferase | 4-Hydroxybenzoate + Solanesyl diphosphate <-> PPi + H+ + Nonaprenyl-4-hydroxybenzoate | cytosol | 2.5.1.39 | ubiA [SFRI_RS17510] | -
rxn03893_c0: all-trans-octaprenyl-diphosphate:4-hydroxybenzoate 3-octaprenyltransferase | 4-Hydroxybenzoate + Farnesylfarnesylgeraniol -> PPi + H+ + 3-Octaprenyl-4-hydroxybenzoate | cytosol | 2.5.1.-, 2.5.1.39 | ubiA [SFRI_RS17510] | -
rxn03393_c0: 3-octaprenyl-4-hydroxybenzoate carboxy-lyase | H+ + 3-Octaprenyl-4-hydroxybenzoate -> CO2 + 2-Octaprenylphenol | cytosol | 4.1.1.- | ubiD [SFRI_RS17475] or SFRI_RS16685 | -
rxn03394_c0: rxn03394 | NADPH + O2 + H+ + 2-Octaprenylphenol -> H2O + NADP + 2-Octaprenyl-6-hydroxyphenol | cytosol | 1.14.13.- | ubiB [SFRI_RS02455] | -
rxn03395_c0: S-adenosyl-L-methionine:3-(all-trans-octaprenyl)benzene-1,2-diol 2-O-methyltransferase | S-Adenosyl-L-methionine + 2-Octaprenyl-6-hydroxyphenol <-> S-Adenosyl-homocysteine + H+ + 2-Octaprenyl-6-methoxyphenol | cytosol | 2.1.1.222 | ubiG [SFRI_RS10960] | -
rxn11946_c0: 3-demethylubiquinone-9 3-o-methyltransferase | S-Adenosyl-L-methionine + 2-Octaprenyl-3-methyl-5-hydroxy-6-methoxy-1,4-benzoquinone <-> S-Adenosyl-homocysteine + H+ + Ubiquinone-8 | cytosol | 2.1.1.64 | ubiG [SFRI_RS10960] | -
rxn01258_c0: Chorismate hydroxymutase | Chorismate <-> Isochorismate | cytosol | 5.4.4.2, 5.4.99.6 | SFRI_RS20120 | -
rxn11702_c0: 2-succinyl-5-enolpyruvyl-6-hydroxy-3-cyclohexene-1-carboxylate synthase | 2-Oxoglutarate + H+ + Isochorismate -> CO2 + 2-Succinyl-5-enolpyruvyl-6-hydroxy-3-cyclohexene-1-carboxylate | cytosol | 2.2.1.9 | menD [SFRI_RS01480] | -
rxn11703_c0: 2-succinyl-6-hydroxy-2,4-cyclohexadiene-1-carboxylate synthase | 2-Succinyl-5-enolpyruvyl-6-hydroxy-3-cyclohexene-1-carboxylate -> Pyruvate + SHCHC | cytosol | 4.2.99.20 | menH [SFRI_RS01475] | -
rxn02832_c0: (1R,6R)-6-hydroxy-2-succinylcyclohexa-2,4-diene-1-carboxylate hydrolyase (2-succinylbenzoate-forming) | SHCHC -> H2O + Succinylbenzoate | cytosol | 4.2.1.113 | menC [SFRI_RS01470] | -
rxn02831_c0: O-Succinylbenzoate:CoA ligase (AMP-forming) | ATP + CoA + Succinylbenzoate -> PPi + AMP + H+ + Succinylbenzoyl-CoA | cytosol | 6.2.1.26 | menE [SFRI_RS01465] | -
rxn02898_c0: O-Succinylbenzoyl-CoA 1,4-dihydroxy-2-naphthoate-lyase | Succinylbenzoyl-CoA -> CoA + 1-4-Dihydroxy-2-naphthoate | cytosol | 4.1.3.36 | SFRI_RS20730 | -
rxn05024_c0: 4-(2-carboxyphenyl)-4-oxobutanoyl-CoA dehydratase (cyclizing) | H+ + Succinylbenzoyl-CoA -> H2O + 1,4-Dihydroxy-2-naphthoyl-CoA | cytosol | 4.1.3.36 | SFRI_RS20730 | -
rxn03397_c0 | S-Adenosyl-L-methionine + 2-Octaprenyl-6-methoxy-1,4-benzoquinone -> S-Adenosyl-homocysteine + H+ + 2-Octaprenyl-3-methyl-6-methoxy-1,4-benzoquinone | cytosol | 2.1.1.201 | - | -
rxn04139_c0: 2-Octaprenyl-3-methyl-6-methoxy-1,4-benzoquinone ,NADPH2:oxygen oxidoreductase | NADPH + O2 + H+ + 2-Octaprenyl-3-methyl-6-methoxy-1,4-benzoquinone -> H2O + NADP + 2-Octaprenyl-3-methyl-5-hydroxy-6-methoxy-1,4-benzoquinone | cytosol | 1.14.13.- | SFRI_RS03685 | -

Genes: SFRI_RS20730, ubiG, ubiA, menH, SFRI_RS10935, SFRI_RS10405, hisC, SFRI_RS00255, SFRI_RS03685, hppD, ubiD, SFRI_RS16685, menD, ubiB, menE, SFRI_RS20120, menC